Tryptophan metabolism - Escherichia coli O9 HS (commensal)
KEGG pathway ecx00380
Organism: Escherichia coli O9 HS (commensal) (Prokaryotes > Bacteria > Enterobacteria > Escherichia)
Projected from a reference pathway through KEGG orthologs, so not all of it need apply to this organism.
Class: Metabolism > Amino acid metabolism

## Reactions
L-Tryptophan => Indole. L-Tryptophan + H2O <=> Indole + Pyruvate + Ammonia (R00673, EC 4.1.99.1). Catalysed by tryptophanase: tnaA (EcHS_A3922).
3-Hydroxyanthranilate => Cinnavalininate. 2 3-Hydroxyanthranilate + 4 Oxygen <=> Cinnavalininate + 2 Superoxide + 2 Hydrogen peroxide + 2 H+ (R02670, EC 1.11.1.21, 1.11.1.6). Catalysed by catalase: katE (EcHS_A1813); catalase-peroxidase: katG (EcHS_A4176).
2-Oxoadipate => Glutaryl-CoA. 2-Oxoadipate + CoA + NAD+ <=> Glutaryl-CoA + CO2 + NADH + H+ (R01933, EC 1.2.1.-). Catalysed by dihydrolipoyl dehydrogenase: lpdA (EcHS_A0120); 2-oxoglutarate dehydrogenase E2 component (dihydrolipoamide succinyltransferase): sucB (EcHS_A0774).
Crotonoyl-CoA => (S)-3-Hydroxybutanoyl-CoA. (S)-3-Hydroxybutanoyl-CoA <=> Crotonoyl-CoA + H2O (R03026, EC 4.2.1.17). Catalysed by enoyl-CoA hydratase: EcHS_A1480; 3-hydroxyacyl-CoA dehydrogenase / enoyl-CoA hydratase / 3-hydroxybutyryl-CoA epimerase: fadJ (EcHS_A2492); 3-hydroxyacyl-CoA dehydrogenase / enoyl-CoA hydratase / 3-hydroxybutyryl-CoA epimerase / enoyl-CoA isomerase: fadB (EcHS_A4069).
(S)-3-Hydroxybutanoyl-CoA => Acetoacetyl-CoA. (S)-3-Hydroxybutanoyl-CoA + NAD+ <=> Acetoacetyl-CoA + NADH + H+ (R01975, EC 1.1.1.35). Catalysed by 3-hydroxyacyl-CoA dehydrogenase / enoyl-CoA hydratase / 3-hydroxybutyryl-CoA epimerase: fadJ; 3-hydroxyacyl-CoA dehydrogenase / enoyl-CoA hydratase / 3-hydroxybutyryl-CoA epimerase / enoyl-CoA isomerase: fadB.
Acetoacetyl-CoA => Acetyl-CoA. 2 Acetyl-CoA <=> CoA + Acetoacetyl-CoA (R00238, EC 2.3.1.9). Catalysed by acetyl-CoA C-acetyltransferase: atoB (EcHS_A2365), EcHS_A2991.
